Lactobacillus gallinarum DSM 10532 = JCM 2011 (Tjmoutinho/Lactobacillus): Fatty acid elongation
Organism: Lactobacillus gallinarum DSM 10532 = JCM 2011
6 reactions and 1 gene.
The model file names no subsystems; reactions are grouped by the subsystem or pathway that their identifiers have in BiGG, VMH, KEGG or MetaCyc, so a group may be only a fragment of its pathway.

1. Hexanoyl-CoA:acetyl-CoA C-acyltransferase (rxn03248_c), EC 2.3.1.16
   Acetyl-CoA + Hexanoyl-CoA ⇌ CoA + 3-Oxooctanoyl-CoA  (cytosol)
   Genes: 1423748_._3_._peg_._1666

2. Octanoyl-CoA:acetyl-CoA C-acyltransferase (rxn02680_c), EC 2.3.1.16
   Acetyl-CoA + Octanoyl-CoA ⇌ CoA + 3-Oxodecanoyl-CoA  (cytosol)
   Genes: 1423748_._3_._peg_._1666

3. myristoyl-CoA:acetylCoA C-myristoyltransferase (rxn02804_c), EC 2.3.1.155, 2.3.1.16
   Acetyl-CoA + Myristoyl-CoA ⇌ CoA + 3-Oxopalmitoyl-CoA  (cytosol)
   Genes: 1423748_._3_._peg_._1666

4. Decanoyl-CoA:acetyl-CoA C-acyltransferase (rxn03243_c), EC 2.3.1.16
   Acetyl-CoA + Decanoyl-CoA ⇌ CoA + 3-Oxododecanoyl-CoA  (cytosol)
   Genes: 1423748_._3_._peg_._1666

5. butanoyl-CoA:acetyl-CoA C-butanoyltransferase (rxn00874_c), EC 2.3.1.16, 2.3.1.9
   Acetyl-CoA + Butyryl-CoA ⇌ CoA + 3-Oxohexanoyl-CoA  (cytosol)
   Genes: 1423748_._3_._peg_._1666 or 1423748_._3_._peg_._1666

6. Lauroyl-CoA:acetyl-CoA C-acyltransferase (rxn06510_c), EC 2.3.1.16
   Acetyl-CoA + Lauroyl-CoA ⇌ CoA + 3-Oxotetradecanoyl-CoA  (cytosol)
   Genes: 1423748_._3_._peg_._1666